# Ubiquinone and other terpenoid-quinone biosynthesis - Streptococcus suis ST1 (serotype 1)
KEGG pathway srp00130
Organism: Streptococcus suis ST1 (serotype 1) (Prokaryotes > Bacteria > Bacilli > Streptococcus)
Derived from the reference map by orthology, which does not show that the pathway is active here.
Class: Metabolism > Metabolism of cofactors and vitamins

Reactions:
  1,4-Dihydroxy-2-naphthoate + all-trans-Polyprenyl diphosphate => Demethylmenaquinol. all-trans-Polyprenyl diphosphate + 1,4-Dihydroxy-2-naphthoate <=> Demethylmenaquinol + Diphosphate + CO2 (R10757, EC 2.5.1.74). Catalysed by 1,4-dihydroxy-2-naphthoate polyprenyltransferase: SSUST1_1636.
  Phylloquinone => Phylloquinol. Phylloquinone + NADH + H+ <=> Phylloquinol + NAD+ (R03816, EC 1.6.5.2). Catalysed by NAD(P)H dehydrogenase (quinone): SSUST1_1499.
  Menaquinone => Menaquinol. Menaquinone + H+ + NADH <=> Menaquinol + NAD+ (R02964, EC 1.6.5.2). Catalysed by NAD(P)H dehydrogenase (quinone): SSUST1_1499.
